40545.0 (lanl/friendlyNets): Vitamin B6 metabolism
Organism: Sutterella wadsworthensis
7 reactions and 6 genes.
The model file names no subsystems; reactions are grouped by the subsystem or pathway that their identifiers have in BiGG, VMH, KEGG or MetaCyc, so a group may be only a fragment of its pathway.

1. pyridoxine 5'-phosphate synthase, EC 2.6.99.2
   1-deoxy-D-xylulose5-phosphate + 3-Amino-2-oxopropyl phosphate -> Phosphate + Pyridoxine phosphate + 2 H2O + H+  (cytosol)
   Genes: QQS90044.1

2. NAD-dependent threonine 4-phosphate dehydrogenase, EC 1.1.1.262
   4-(Phosphonooxy)-threonine + NAD <-> 2-Amino-3-oxo-4-phosphonooxybutyrate + NADH + H+  (cytosol)
   Genes: QQS89714.1

3. ATP:pyridoxal 5'-phosphotransferase, EC 2.7.1.35
   Pyridoxal + ATP -> Pyridoxal phosphate + ADP + H+  (cytosol)
   Genes: QQS90142.1

4. O-Phospho-4-hydroxy-L-threonine phospho-lyase (adding water), EC 4.2.3.1
   H2O + 4-(Phosphonooxy)-threonine -> 4-Hydroxy-L-threonine + Phosphate  (cytosol)
   Genes: QQS90535.1 or QQS90005.1

5. ATP:pyridoxine 5'-phosphotransferase, EC 2.7.1.-, 2.7.1.35
   Pyridoxol + ATP -> ADP + H+ + Pyridoxine phosphate  (cytosol)
   Genes: QQS90142.1

6. ATP:pyridoxal 5'-phosphotransferase, EC 2.7.1.35
   PM + ATP -> Pyridoxamine phosphate + ADP + H+  (cytosol)
   Genes: QQS90142.1

7. O-Phospho-4-hydroxy-L-threonine:2-oxoglutarate aminotransferase, EC 2.6.1.52
   2-Oxoglutarate + 4-(Phosphonooxy)-threonine <-> 2-Oxo-3-hydroxy-4-phosphobutanoate + L-Glutamate  (cytosol)
   Genes: QQS89827.1

Genes: QQS90044.1, QQS89714.1, QQS90142.1, QQS90535.1, QQS90005.1, QQS89827.1